NAD de novo biosynthesis IV (anaerobic) in an organism or community that the file does not name
Subsystem of SRR22360818_bin.14 (ParkinsonLab/Chicken_microbiome), a genome-scale metabolic model of an organism or community that the file does not name. It holds 3 reactions and 2 genes.
The model file names no subsystems; reactions are grouped by the subsystem or pathway that their identifiers have in BiGG, VMH, KEGG or MetaCyc, so a group may be only a fragment of its pathway.

- NH3 + ATP + Deamido-NAD → AMP + 2 H+ + PPi + NAD in the cytosol. deamido-NAD+:ammonia ligase (AMP-forming) (EC 6.3.5.1), encoded by k141_35077_358_1914.
- H2O + ATP + Deamido-NAD + L-Glutamine → AMP + 2 H+ + PPi + NAD + L-Glutamate in the cytosol. Deamido-NAD+:L-glutamine amido-ligase (AMP-forming) (EC 6.3.5.1), encoded by k141_35077_358_1914.
- H+ + PRPP + Quinolinate → PPi + CO2 + Nicotinate ribonucleotide in the cytosol. Nicotinate-nucleotide:pyrophosphate phosphoribosyltransferase (carboxylating) (EC 2.4.2.19), encoded by k141_63841_67_891.

Genes: k141_35077_358_1914, k141_63841_67_891